One subsystem of 378_genome (pavan-kumar-s/community_modelling), a genome-scale metabolic model of an organism or community that the file does not name: 40 reactions and 5 genes.

1. Dodecanoyl-[acyl-carrier protein]:malonyl-CoA C-acyltransferase(decarboxylating, oxoacyl- and enoyl-reducing), EC 2.3.1.86
   H+ + NADH + (2E)-Dodecenoyl-[acp] -> NAD + Dodecanoyl-ACP  (cytosol)
   Genes: NODE_2_464042_465610

2. dodecanoyl-[acyl-carrier-protein]:malonyl-[acyl-carrier-protein] C-acyltransferase (decarboxylating), EC 2.3.1.180
   H+ + Dodecanoyl-ACP + Malonyl-acyl-carrierprotein- -> CO2 + 3-oxotetradecanoyl-acp + ACP  (cytosol)
   Genes: NODE_2_464042_465610 or NODE_1_2522421_2521420 or NODE_2_531589_532833

3. Dodecanoyl-[acyl-carrier-protein] hydrolase, EC 3.1.2.21
   H2O + Dodecanoyl-ACP -> H+ + ACP + ddca  (cytosol)
   Genes: NODE_1_644433_646634

4. (3R)-3-Hydroxybutanoyl-[acyl-carrier-protein] hydro-lyase, EC 4.2.1.59, 4.2.1.58, 4.2.1.60, 4.2.1.61
   (R)-3-Hydroxybutanoyl-[acyl-carrier protein] -> H2O + But-2-enoyl-[acyl-carrier protein]  (cytosol)
   Genes: NODE_1_2237914_2239296

5. Butyryl-[acyl-carrier protein]:malonyl-CoA C-acyltransferase(decarboxylating, oxoacyl- and enoyl-reducing), EC 2.3.1.86
   H+ + NADH + But-2-enoyl-[acyl-carrier protein] -> NAD + Butyryl-ACP  (cytosol)
   Genes: NODE_2_464042_465610

6. butyryl-[acyl-carrier protein]:malonyl-[acyl-carrier-protein] C-acyltransferase (decarboxylating), EC 2.3.1.180
   H+ + Butyryl-ACP + Malonyl-acyl-carrierprotein- -> CO2 + 3-Oxohexanoyl-[acp] + ACP  (cytosol)
   Genes: NODE_2_464042_465610 or NODE_1_2522421_2521420 or NODE_2_531589_532833

7. 3-hydroxyacyl-[acyl-carrier-protein] dehydratase (n-C4:0), EC 4.2.1.59, 4.2.1.58, 4.2.1.60, 4.2.1.61
   (R)-3-Hydroxyacyl-[acyl-carrier protein] <-> H2O + But-2-enoyl-[acyl-carrier protein]  (cytosol)
   Genes: NODE_1_2237914_2239296

8. (3R)-3-Hydroxybutanoyl-[acyl-carrier-protein] hydro-lyase, EC 4.2.1.59, 4.2.1.58, 4.2.1.60, 4.2.1.61
   D-3-Hydroxyhexanoyl-[acp] <-> H2O + (2E)-Hexenoyl-[acp]  (cytosol)
   Genes: NODE_2_464042_465610 or NODE_1_2237914_2239296

9. Hexanoyl-[acyl-carrier protein]:malonyl-CoA C-acyltransferase(decarboxylating, oxoacyl- and enoyl-reducing), EC 2.3.1.86
   H+ + NADH + (2E)-Hexenoyl-[acp] -> NAD + Hexanoyl-ACP  (cytosol)
   Genes: NODE_2_464042_465610

10. hexanoyl-[acyl-carrier protein]:malonyl-[acyl-carrier-protein] C-acyltransferase (decarboxylating), EC 2.3.1.180
   H+ + Hexanoyl-ACP + Malonyl-acyl-carrierprotein- -> CO2 + 3-oxooctanoyl-acp + ACP  (cytosol)
   Genes: NODE_2_464042_465610 or NODE_1_2522421_2521420 or NODE_2_531589_532833

11. (3R)-3-Hydroxypalmitoyl-[acyl-carrier-protein] hydro-lyase, EC 4.2.1.59, 4.2.1.58, 4.2.1.60, 4.2.1.61
   R-3-hydroxypalmitoyl-acyl-carrierprotein- <-> H2O + (2E)-Hexadecenoyl-[acp]  (cytosol)
   Genes: NODE_2_464042_465610 or NODE_1_2237914_2239296

12. Hexadecanoyl-[acyl-carrier protein]:malonyl-CoA C-acyltransferase(decarboxylating, oxoacyl- and enoyl-reducing), EC 2.3.1.86
   H+ + NADH + (2E)-Hexadecenoyl-[acp] -> NAD + hexadecanoyl-acp  (cytosol)
   Genes: NODE_2_464042_465610

13. trans hexadecenoyl-[acp] reductase, EC 1.3.1.9
   H+ + NADH + (2E)-Hexadecenoyl-[acp] -> NAD + Palmitoyl-ACP  (cytosol)

14. (3R)-3-Hydroxybutanoyl-[acyl-carrier-protein] hydro-lyase, EC 4.2.1.59, 4.2.1.58, 4.2.1.60, 4.2.1.61
   (R)-3-Hydroxydecanoyl-[acyl-carrier protein] <-> H2O + (2E)-Decenoyl-[acp]  (cytosol)
   Genes: NODE_2_464042_465610 or NODE_1_2237914_2239296

15. Decanoyl-[acyl-carrier protein]:malonyl-CoA C-acyltransferase(decarboxylating, oxoacyl- and enoyl-reducing), EC 2.3.1.86
   H+ + NADH + (2E)-Decenoyl-[acp] -> NAD + Decanoyl-ACP  (cytosol)
   Genes: NODE_2_464042_465610

16. Decanoyl-[acyl-carrier protein]:malonyl-[acyl-carrier-protein] C-acyltransferase (decarboxylating), EC 2.3.1.180
   H+ + Decanoyl-ACP + Malonyl-acyl-carrierprotein- -> CO2 + 3-oxododecanoyl-acp + ACP  (cytosol)
   Genes: NODE_2_464042_465610 or NODE_1_2522421_2521420 or NODE_2_531589_532833

17. fatty-acyl-ACP hydrolase, EC 3.1.2.14
   H2O + Decanoyl-ACP -> H+ + ACP + Decanoate  (cytosol)

18. (3R)-3-Hydroxybutanoyl-[acyl-carrier-protein] hydro-lyase, EC 4.2.1.59, 4.2.1.58, 4.2.1.60, 4.2.1.61
   (R)-3-Hydroxyoctanoyl-[acyl-carrier protein] -> H2O + (2E)-Octenoyl-[acp]  (cytosol)
   Genes: NODE_2_464042_465610 or NODE_1_2237914_2239296

19. Octanoyl-[acyl-carrier protein]:malonyl-CoA C-acyltransferase(decarboxylating, oxoacyl- and enoyl-reducing), EC 2.3.1.86
   H+ + NADH + (2E)-Octenoyl-[acp] -> NAD + Octanoyl-ACP  (cytosol)
   Genes: NODE_2_464042_465610

20. Octanoyl-[acyl-carrier protein]:malonyl-[acyl-carrier-protein] C-acyltransferase (decarboxylating), EC 2.3.1.180
   H+ + Octanoyl-ACP + Malonyl-acyl-carrierprotein- -> CO2 + 3-oxodecanoyl-acp + ACP  (cytosol)
   Genes: NODE_2_464042_465610 or NODE_1_2522421_2521420 or NODE_2_531589_532833

21. fatty-acyl-ACP hydrolase, EC 3.1.2.14
   H2O + Octanoyl-ACP -> H+ + ACP + octanoate  (cytosol)

22. (3R)-3-Hydroxypalmitoyl-[acyl-carrier-protein] hydro-lyase, EC 4.2.1.59, 4.2.1.58, 4.2.1.60, 4.2.1.61
   HMA <-> H2O + (2E)-Tetradecenoyl-[acp]  (cytosol)
   Genes: NODE_2_464042_465610 or NODE_1_2237914_2239296

23. Tetradecanoyl-[acyl-carrier protein]:malonyl-CoA C-acyltransferase(decarboxylating, oxoacyl- and enoyl-reducing), EC 2.3.1.86
   H+ + NADH + (2E)-Tetradecenoyl-[acp] -> NAD + Myristoyl-ACP  (cytosol)
   Genes: NODE_2_464042_465610

24. Tetradecanoyl-[acyl-carrier protein]:malonyl-[acyl-carrier-protein] C-acyltransferase (decarboxylating), EC 2.3.1.180
   H+ + Myristoyl-ACP + Malonyl-acyl-carrierprotein- -> CO2 + 3-oxohexadecanoyl-acp + ACP  (cytosol)
   Genes: NODE_2_464042_465610 or NODE_1_2522421_2521420 or NODE_2_531589_532833

25. fatty-acyl-ACP hydrolase, EC 3.1.2.14
   H2O + Myristoyl-ACP -> H+ + ACP + Myristic acid  (cytosol)

26. Acyl-[acyl-carrier-protein]:malonyl-[acyl-carrier-protein] C-acyltransferase (decarboxylating), EC 2.3.1.180
   H+ + Malonyl-acyl-carrierprotein- + Acetyl-ACP -> CO2 + Acetoacetyl-ACP + ACP  (cytosol)
   Genes: NODE_2_464042_465610 or NODE_1_2522421_2521420 or NODE_2_531589_532833

27. acyl-[acyl-carrier-protein]:NAD+ oxidoreductase, EC 1.3.1.9
   H+ + NADH + trans-2,3-Dehydroacyl-[acyl-carrier protein] -> NAD + Acyl-[acyl-carrier protein]  (cytosol)

28. (3R)-3-Hydroxypalmitoyl-[acyl-carrier protein] hydro-lyase, EC 4.2.1.59, 4.2.1.58, 4.2.1.60, 4.2.1.61
   R-3-hydroxypalmitoyl-acyl-carrierprotein- <-> H2O + 2-Hexadecenoyl-[acyl-carrier protein]  (cytosol)
   Genes: NODE_1_2237914_2239296

29. rxn07579, EC 1.3.1.9
   H+ + NADH + (2E)-Octadecenoyl-[acp] -> NAD + Stearoyl-[acyl-carrier protein]  (cytosol)

30. RXN-9548, EC 3.1.2.14
   H2O + Stearoyl-[acyl-carrier protein] -> H+ + ACP + ocdca  (cytosol)

31. 3-hydroxyacyl-[acyl-carrier-protein] dehydratase (n-C12:1), EC 4.2.1.59, 4.2.1.58, 4.2.1.60, 4.2.1.61
   (R)-3-hydroxy-cis-dodec-5-enoyl-[acyl-carrier protein] -> H2O + trans-3-cis-5-dodecenoyl-[acyl-carrier protein]  (cytosol)
   Genes: NODE_1_2237914_2239296

32. enoyl-[acyl-carrier-protein] reductase (NADH) (n-C12:1), EC 1.3.1.9
   H+ + NADH + trans-3-cis-5-dodecenoyl-[acyl-carrier protein] <-> NAD + cis-dodec-5-enoyl-[acyl-carrier protein]  (cytosol)

33. 3-hydroxyacyl-[acyl-carrier-protein] dehydratase (n-C14:1), EC 4.2.1.59, 4.2.1.58, 4.2.1.60, 4.2.1.61
   (R)-3-hydroxy-cis-myristol-7-eoyl-[acyl-carrier protein] -> H2O + trans-3-cis-7-myristoleoyl-[acyl-carrier protein]  (cytosol)
   Genes: NODE_1_2237914_2239296

34. enoyl-[acyl-carrier-protein] reductase (NADH) (n-C14:1), EC 1.3.1.9
   H+ + NADH + trans-3-cis-7-myristoleoyl-[acyl-carrier protein] <-> NAD + Tetradecenoyl-ACP  (cytosol)

35. 3-hydroxyacyl-[acyl-carrier-protein] dehydratase (n-C16:1), EC 4.2.1.59, 4.2.1.58, 4.2.1.60, 4.2.1.61
   (R)-3-hydroxy-cis-palm-9-eoyl-[acyl-carrier protein] -> H2O + trans-3-cis-9-palmitoleoyl-[acyl-carrier protein]  (cytosol)
   Genes: NODE_1_2237914_2239296

36. enoyl-[acyl-carrier-protein] reductase (NADH) (n-C16:1), EC 1.3.1.9
   H+ + NADH + trans-3-cis-9-palmitoleoyl-[acyl-carrier protein] <-> NAD + Hexadecenoyl-ACP  (cytosol)

37. 3-hydroxyacyl-[acyl-carrier-protein] dehydratase (n-C18:0), EC 4.2.1.59, 4.2.1.58, 4.2.1.60, 4.2.1.61
   R-3-Hydroxyoctadecanoyl-acyl-carrierprotein- -> H2O + trans-octadec-2-enoyl-[acyl-carrier protein]  (cytosol)
   Genes: NODE_1_2237914_2239296

38. 3-hydroxyacyl-[acyl-carrier-protein] dehydratase (n-C18:1), EC 4.2.1.59, 4.2.1.58, 4.2.1.60, 4.2.1.61
   (R)-3-hydroxy-cis-vacc-11-enoyl-[acyl-carrier protein] -> H2O + trans-3-cis-11-vacceoyl-[acyl-carrier protein]  (cytosol)
   Genes: NODE_1_2237914_2239296

39. enoyl-[acyl-carrier-protein] reductase (NADH) (n-C18:1), EC 1.3.1.9
   H+ + NADH + trans-3-cis-11-vacceoyl-[acyl-carrier protein] <-> NAD + Octadecenoyl-ACP  (cytosol)

40. fatty-acyl-ACP hydrolase, EC 3.1.2.14
   H2O + Octadecanoyl-ACP -> H+ + ACP + ocdca  (cytosol)

Genes: NODE_2_464042_465610, NODE_1_2237914_2239296, NODE_1_2522421_2521420, NODE_2_531589_532833, NODE_1_644433_646634

Subsystem: cis-vaccenate biosynthesis